Xenobiotic tolerance in Pseudomonas putida KT2440
Subsystem of m9-EX_ttdca_e:3.19-myristic_acidContext_Model (extrevaro/e-merlin), a genome-scale metabolic model of Pseudomonas putida KT2440. It holds 5 reactions and 8 genes.
The model file names no subsystems; reactions are grouped by the subsystem or pathway that their identifiers have in BiGG, VMH, KEGG or MetaCyc, so a group may be only a fragment of its pathway.

- H+ + 2 Nicotinamide adenine dinucleotide phosphate - reduced + 2 4 6 Trinitrotoluene -> 4 Hydroxylamino 2 6 dinitrotoluene + H2O + 2 Nicotinamide adenine dinucleotide phosphate in the cytosol. TNT nitroreductase 4 Hydroxylamino 2 6 dinitrotoluene, encoded by PP_0920 or PP_1254 or PP_1478 or PP_2486 or PP_2489 or PP_2490 or PP_3173.
- H+ + 2 Nicotinamide adenine dinucleotide - reduced + 2 4 6 Trinitrotoluene -> 4 Hydroxylamino 2 6 dinitrotoluene + H2O + 2 Nicotinamide adenine dinucleotide in the cytosol. TNT nitroreductase 4 Hydroxylamino 2 6 dinitrotoluene, encoded by PP_2432 or PP_2486.
- H+ + 2 Nicotinamide adenine dinucleotide phosphate - reduced + 2 4 6 Trinitrotoluene -> 2 Hydroxylamino 4 6 dinitrotoluene + H2O + 2 Nicotinamide adenine dinucleotide phosphate in the cytosol. TNT nitroreductase 2 Hydroxylamino 4 6 dinitrotoluene, encoded by PP_0920 or PP_1254 or PP_1478 or PP_2486 or PP_2489 or PP_3173.
- H+ + Nicotinamide adenine dinucleotide phosphate - reduced + 2 2 4 6 Trinitrotoluene -> Nicotinamide adenine dinucleotide phosphate + 2 2 4 6 Trinitrotoluene Meisenheimer monohydride complex in the cytosol. TNT nitroreductase Meisenheimer monohydride complex forming, encoded by PP_0920.
- H+ + Nicotinamide adenine dinucleotide phosphate - reduced + 2 2 4 6 Trinitrotoluene Meisenheimer monohydride complex -> Nicotinamide adenine dinucleotide phosphate + 2 2 4 6 trinitrotoluene Meisenheimer dihydride complex in the cytosol. TNT nitroreductase Meisenheimer dihydride complex forming, encoded by PP_0920.